Pathway: Glycerophospholipid metabolism - Clostridium botulinum Ba4
KEGG pathway cbi00564
Organism: Clostridium botulinum Ba4 (Prokaryotes > Bacteria > Clostridia > Clostridium)
Projected from a reference pathway through KEGG orthologs, so not all of it need apply to this organism.
Class: Metabolism > Lipid metabolism

[Phosphatidylethanolamine (PE) biosynthesis, PA => PS => PE (module M00093, complete in this genome)]
Step 1: Phosphatidate => CDP-diacylglycerol. CTP + Phosphatidate <=> Diphosphate + CDP-diacylglycerol (R01799, EC 2.7.7.41). Catalysed by phosphatidate cytidylyltransferase: cdsA (CLJ_B2654).
Step 2: CDP-diacylglycerol => Phosphatidylserine. CDP-diacylglycerol + L-Serine <=> CMP + Phosphatidylserine (R01800, EC 2.7.8.8). Catalysed by CDP-diacylglycerol---serine O-phosphatidyltransferase: pssA (CLJ_B0245).
Step 3: Phosphatidylserine => Phosphatidylethanolamine. Phosphatidylserine <=> Phosphatidylethanolamine + CO2 (R02055, EC 4.1.1.65). Catalysed by phosphatidylserine decarboxylase: psd (CLJ_B0027).

[Further reactions]
  1,2-Diacyl-sn-glycerol => Phosphatidate. ATP + 1,2-Diacyl-sn-glycerol <=> ADP + Phosphatidate (R02240, EC 2.7.1.107). Catalysed by diacylglycerol kinase (ATP): CLJ_B3204.
  Phosphatidylcholine => Choline phosphate + 1,2-Diacyl-sn-glycerol. Phosphatidylcholine + H2O <=> 1,2-Diacyl-sn-glycerol + Choline phosphate (R01312, EC 3.1.4.3). Catalysed by phospholipase C: CLJ_B2864.
  sn-Glycero-3-phosphocholine => sn-Glycerol 3-phosphate + Choline. sn-Glycero-3-phosphocholine + H2O <=> Choline + sn-Glycerol 3-phosphate (R01030, EC 3.1.4.46). Catalysed by glycerophosphoryl diester phosphodiesterase: CLJ_B1232, CLJ_B3180, CLJ_B3484.
  sn-Glycerol 3-phosphate <=> Glycerone phosphate. sn-Glycerol 3-phosphate + NAD+ <=> Glycerone phosphate + NADH + H+ (R00842, EC 1.1.1.94). Catalysed by glycerol-3-phosphate dehydrogenase (NAD(P)+): CLJ_B2749.
  1-Acyl-sn-glycerol 3-phosphate => Phosphatidate. Phosphatidate + CoA <=> 1-Acyl-sn-glycerol 3-phosphate + Acyl-CoA (R02241, EC 2.3.1.51). Catalysed by 1-acyl-sn-glycerol-3-phosphate acyltransferase: CLJ_B0484, plsD (CLJ_B0256).
  sn-Glycerol 3-phosphate <=> Glycerone phosphate. sn-Glycerol 3-phosphate + NADP+ <=> Glycerone phosphate + NADPH + H+ (R00844, EC 1.1.1.94). Catalysed by glycerol-3-phosphate dehydrogenase (NAD(P)+): CLJ_B2749.
  sn-Glycerol 3-phosphate <=> Glycerone phosphate. sn-Glycerol 3-phosphate + FAD <=> Glycerone phosphate + FADH2 (R00848, EC 1.1.5.3). Catalysed by glycerol-3-phosphate dehydrogenase: CLJ_B2456, CLJ_B1118.
  sn-Glycerol 3-phosphate => 1-Acyl-sn-glycerol 3-phosphate. Acyl phosphate + sn-Glycerol 3-phosphate <=> 1-Acyl-sn-glycerol 3-phosphate + Orthophosphate (R12241, EC 2.3.1.275). Catalysed by acyl phosphate:glycerol-3-phosphate acyltransferase: plsY (CLJ_B2363).
  Phosphatidylethanolamine => Ethanolamine phosphate + 1,2-Diacyl-sn-glycerol. Phosphatidylethanolamine + H2O <=> 1,2-Diacyl-sn-glycerol + Ethanolamine phosphate (R02052, EC 3.1.4.3). Catalysed by phospholipase C: CLJ_B2864.
  sn-Glycero-3-phosphoethanolamine => Ethanolamine + sn-Glycerol 3-phosphate. sn-Glycero-3-phosphoethanolamine + H2O <=> Ethanolamine + sn-Glycerol 3-phosphate (R01470, EC 3.1.4.46). Catalysed by glycerophosphoryl diester phosphodiesterase: CLJ_B1232, CLJ_B3180, CLJ_B3484.
  CDP-diacylglycerol => Phosphatidylglycerophosphate. CDP-diacylglycerol + sn-Glycerol 3-phosphate <=> CMP + Phosphatidylglycerophosphate (R01801, EC 2.7.8.5). Catalysed by CDP-diacylglycerol---glycerol-3-phosphate 3-phosphatidyltransferase: CLJ_B1067, pgsA (CLJ_B2630).
  Phosphatidylglycerol => 1,2-Diacyl-sn-glycerol + 1,2-Diacyl-sn-glycerol. Phosphatidylglycerol + H2O <=> 1,2-Diacyl-sn-glycerol + sn-Glycerol 3-phosphate (R02027, EC 3.1.4.3). Catalysed by phospholipase C: CLJ_B2864.
  Phosphatidylglycerol => Cardiolipin. 2 Phosphatidylglycerol <=> Cardiolipin + Glycerol (R07390, EC 2.7.8.-). Catalysed by cardiolipin synthase A/B: cls (CLJ_B2904).

[Modules complete in this genome]
  Phosphatidylethanolamine (PE) biosynthesis, PA => PS => PE (M00093)
